Path2Models BMID000000142287: Reactions with no subsystem
Organism: Xanthomonas citri subsp. citri Aw12879
18 reactions and 36 genes.

1. succinate:acceptor oxidoreductase, EC 1.3.99.1
   AH2 + fumarate(2-) <-> succinate(2-) + an oxidized electron acceptor  (intracellular)
   Genes: XCAW_01743 or XCAW_01745 or XCAW_01746 or XCAW_01747
   KEGG R00412

2. O3-acetyl-L-serine:thiosulfate 2-amino-2-carboxyethyltransferase (reducing, L-cysteine-forming), EC 2.5.1.47, 2.5.1.49, 4.2.99.8
   H(+) + thioredoxin + trioxidosulfanidosulfate(1-) + O-acetyl-L-serine zwitterion <-> thioredoxin disulfide + acetate + L-cysteine zwitterion + HSO(3)(-)  (intracellular)
   Genes: XCAW_04034 or XCAW_04329
   KEGG R04859

3. citrate oxaloacetate-lyase (forming acetate from the pro-S carboxymethyl group of citrate), EC 4.1.3.6
   citrate <-> acetate + oxaloacetate  (intracellular)
   Genes: XCAW_04080
   KEGG R00362

4. 2-Acetolactate pyruvate-lyase (carboxylating), EC 2.2.1.6
   pyruvate + 2-Hydroxyethyl-ThPP <-> H(+) + 2-acetyllactate + Thiamine diphosphate  (intracellular)
   Genes: XCAW_04146 or XCAW_04147
   KEGG R03050, R04672

5. methanol:hydrogen-peroxide oxidoreductase, EC 1.11.1.21, 1.11.1.6, 1.11.1.7
   2 H2O + formaldehyde <-> methanol + hydrogen peroxide  (intracellular)
   Genes: XCAW_00271 or XCAW_00312 or XCAW_03143 or XCAW_03050
   KEGG R00602

6. citrate hydroxymutase, EC 4.2.1.3
   isocitrate(3-) <-> citrate  (intracellular)
   Genes: XCAW_01239 or XCAW_02514 or XCAW_02517
   KEGG R01324

7. 2-oxoglutarate:[dihydrolipoyllysine-residue succinyltransferase]-lipoyllysine 2-oxidoreductase (decarboxylating, acceptor-succinylating), EC 1.2.4.2
   2 H(+) + 2-oxoglutarate + Enzyme N6-(lipoyl)lysine <-> CO(2) + [Dihydrolipoyllysine-residue succinyltransferase] S-succinyldihydrolipoyllysine  (intracellular)
   Genes: XCAW_02791 or XCAW_02792 or XCAW_02793 or XCAW_04361
   KEGG R01700

8. pyruvate:NAD+ 2-oxidoreductase (CoA-acetylating), EC 1.2.1.-, 1.2.1.51, 1.2.4.1, 1.8.1.4, 2.3.1.12
   CoA + pyruvate + NAD(+) <-> NADH(2-) + CO(2) + acetyl-CoA(4-)  (intracellular)
   Genes: XCAW_00854 or XCAW_00856 or XCAW_00857 or XCAW_00990 or XCAW_02793 or XCAW_04361
   KEGG R00209

9. Acetyl-CoA:carbon-dioxide ligase (ADP-forming), EC 6.4.1.2
   acetyl-CoA(4-) + Carboxybiotin-carboxyl-carrier protein <-> malonyl-CoA(5-) + Holo-[carboxylase]  (intracellular)
   Genes: XCAW_00942 or XCAW_00944 or XCAW_01460 or XCAW_02939
   KEGG R04386

10. biotin-carboxyl-carrier-protein:carbon-dioxide ligase (ADP-forming), EC 6.3.4.14
   ATP + bicarbonate + Holo-[carboxylase] <-> Carboxybiotin-carboxyl-carrier protein + ADP + phosphate  (intracellular)
   Genes: XCAW_00942 or XCAW_00944 or XCAW_01460 or XCAW_02939
   KEGG R04385

11. 2-Oxoglutarate dehydrogenase complex, EC 1.2.1.52, 1.2.4.2, 1.8.1.4, 2.3.1.61
   CoA + 2-oxoglutarate + NAD(+) <-> NADH(2-) + CO(2) + succinyl-CoA(5-)  (intracellular)
   Genes: XCAW_02791 or XCAW_02792 or XCAW_02793 or XCAW_04361
   KEGG R08549

12. RXN-13158.c, EC 1.1.1.85
   NAD(+) + (2R,3S)-3-isopropylmalate(2-) <-> NADH(2-) + CO(2) + 4-methyl-2-oxopentanoate  (intracellular)
   Genes: XCAW_04150
   KEGG R10052

13. 2-Propyn-1-al:NAD+ oxidoreductase, EC 1.2.1.3
   H2O + prop-2-ynal + NAD(+) <-> 2 H(+) + NADH(2-) + propynoate  (intracellular)
   Genes: XCAW_00057 or XCAW_00518 or XCAW_02596
   KEGG R02940

14. L-Histidinol:NAD+ oxidoreductase, EC 1.1.1.23
   3 H(+) + 2 NADH(2-) + L-histidine zwitterion <-> L-histidinol(1+) + H2O + 2 NAD(+)  (intracellular)
   Genes: XCAW_02572
   KEGG R01158

15. 3-isopropylmalate dehydratase, EC 4.2.1.33
   (2S)-2-isopropylmalate(2-) <-> (2R,3S)-3-isopropylmalate(2-)  (intracellular)
   Genes: XCAW_04152 or XCAW_04151
   KEGG R10170

16. BIOMASS_REACTION
   glycine + L-tyrosine zwitterion + L-aspartate(1-) + L-lysinium(1+) + L-threonine zwitterion + L-isoleucine zwitterion + L-leucine zwitterion + L-valine zwitterion + L-argininium(1+) + L-asparagine zwitterion + glutamate(1-) + L-glutamine zwitterion + L-proline + L-histidine zwitterion + L-alanine zwitterion + L-serine + L-cysteine zwitterion + L-methionine zwitterion + L-phenylalanine + L-tryptophan zwitterion + AMP + GMP(3-) + CMP + UMP(2-) + dAMP + dGMP(2-) + dCMP(2-) + dTMP + glycogen + ATP -> ADP + phosphate + biomass  (biomass)

17. R07465
   2-iminoacetate + C15815 + L-tyrosine zwitterion <-> 4-methyl-5-(2-phosphonatooxyethyl)thiazole(2-)  (intracellular)
   Genes: XCAW_01024
   KEGG R07465

18. R07464
   4-methyl-5-(2-phosphonatooxyethyl)thiazole(2-) <-> C15815 + 1-deoxy-D-xylulose 5-phosphate(2-) + L-tyrosine zwitterion  (intracellular)
   Genes: XCAW_01024
   KEGG R07464